# Taurine and hypotaurine metabolism - Caldicellulosiruptor acetigenus I77R1B
KEGG pathway cki00430
Organism: Caldicellulosiruptor acetigenus I77R1B (Prokaryotes > Bacteria > other Bacillota > Caldicellulosiruptor)
Projected from a reference pathway through KEGG orthologs, so not all of it need apply to this organism.
Class: Metabolism > Metabolism of other amino acids

Phosphate acetyltransferase-acetate kinase pathway, acetyl-CoA => acetate (module M00579, complete in this genome):
1. Acetyl-CoA <=> Acetyl phosphate. Acetyl-CoA + Orthophosphate <=> CoA + Acetyl phosphate (R00230, EC 2.3.1.8). Catalysed by phosphate acetyltransferase: Calkr_1479.
2. Acetyl phosphate <=> Acetate. ATP + Acetate <=> ADP + Acetyl phosphate (R00315, EC 2.7.2.1). Catalysed by acetate kinase: Calkr_1478.

Modules complete in this genome:
- Phosphate acetyltransferase-acetate kinase pathway, acetyl-CoA => acetate (M00579)
